Nitrogen cycle - Pirellulimonas nuda
KEGG pathway pnd01310
Organism: Pirellulimonas nuda (Prokaryotes > Bacteria > Planctomycetota > Pirellulimonas)
The steps and any description are KEGG's general ones. This genome's genes are matched to them by orthology.
Class: Pathway map

[Assimilatory nitrate reduction, nitrate => ammonia (module M00531, complete in this genome)]
(1) Nitrate => Nitrite. Nitrite + Acceptor + H2O <=> Nitrate + Reduced acceptor (R00798, EC 1.7.99.-). Catalysed by assimilatory nitrate reductase catalytic subunit: nasC (Pla175_21900); nitrate reductase (cytochrome): napA (Pla175_31910).
(2) Nitrite => Ammonia. Ammonia + 2 H2O + 6 Oxidized ferredoxin <=> Nitrite + 6 Reduced ferredoxin + 6 H+ (R00790, EC 1.7.7.1). Catalysed by ferredoxin-nitrite reductase: sir_1 (Pla175_38590).

[Dissimilatory nitrate reduction, nitrate => ammonia (module M00530, partly present)]
(1) Nitrate => Nitrite. Reaction R00798 (nasC, napA), as in step 1 of module M00531. Alternatively: 2 Ferrocytochrome + Nitrate <=> 2 Ferricytochrome + Nitrite + H2O (R03071, EC 1.9.6.1). Catalysed by nitrate reductase (cytochrome): napA.
(2) Nitrite => Ammonia. Ammonia + 2 H2O + 6 Ferricytochrome c <=> Nitrite + 6 Ferrocytochrome c + 6 H+ (R05712, EC 1.7.2.2). Catalysed by nitrite reductase (cytochrome c-552): nrfA (Pla175_03740); cytochrome c nitrite reductase small subunit: nrfH (Pla175_03750).

[Further reactions]
- Nitric oxide => Nitrous oxide. 2 Nitric oxide + 2 Ferrocytochrome c + 2 H+ <=> Nitrous oxide + 2 Ferricytochrome c + H2O (R00294, EC 1.7.2.5). Catalysed by nitric oxide reductase subunit B: norB (Pla175_31450).

[Modules complete in this genome]
- Assimilatory nitrate reduction, nitrate => ammonia (M00531)
